EMBL GEMs Alloprevotella rava F0323: Alanine and Aspartate Metabolism
Organism: Alloprevotella rava F0323
7 reactions and 7 genes.
The model file names no subsystems; reactions are grouped by the subsystem or pathway that their identifiers have in BiGG, VMH, KEGG or MetaCyc, so a group may be only a fragment of its pathway.

- L-Alanine <=> D-Alanine in the cytosol. Alanine racemase (EC 5.1.1.1), encoded by WP_009346957.1.
- 2-Oxoglutarate + L-Alanine <=> L-Glutamate + Pyruvate in the cytosol. L-alanine transaminase (EC 2.6.1.2), encoded by WP_009346409.1.
- 2-Oxoglutarate + L-Aspartate <=> L-Glutamate + Oxaloacetate in the cytosol. Aspartate transaminase (EC 2.6.1.1), encoded by WP_009346409.1 or WP_009347416.1 or WP_009347506.1.
- L-Asparagine + H2O => L-Aspartate + Ammonium in the periplasm. L-asparaginase (EC 3.5.1.38), encoded by WP_009348115.1.
- L-Asparagine + H2O => L-Aspartate + Ammonium in the cytosol. L-asparaginase (EC 3.5.1.38), encoded by WP_009348115.1.
- L-Aspartate + ATP + L-Glutamine + H2O => AMP + L-Asparagine + L-Glutamate + H+ + Diphosphate in the cytosol. Asparagine synthase (glutamine-hydrolysing) (EC 6.3.5.4), encoded by WP_040597179.1.
- L-Aspartate + ATP + Ammonium => AMP + L-Asparagine + H+ + Diphosphate in the cytosol. Asparagine synthetase (EC 6.3.1.1), encoded by WP_009346986.1.